One subsystem of blankName (saracardoso/Metabolic_Models), a genome-scale metabolic model of Homo sapiens: 118 reactions and 159 genes.

- dUDP + H2O → dUMP + H+ + Pi in the cytosol. MAR03965 (EC 3.6.1.23), encoded by DUT.
- ADP + dUDP ⇌ ATP + dUMP in the cytosol. MAR03968 (EC 2.7.4.9), encoded by DTYMK.
- ATP + H2O → AMP + H+ + PPi in the mitochondria. MAR03966 (EC 3.6.1.19), encoded by ITPA.
- CDP + GDP ⇌ CMP + GTP in the cytosol. MAR03967 (EC 2.7.4.14), encoded by CMPK1.
- ADP + H2O → AMP + H+ + Pi in the extracellular. MAR03999 (EC 3.6.1.5), encoded by ENTPD1 or ENTPD3 or ENTPD8. PMID 11278936. Closed in the default model.
- ADP + CDP ⇌ ATP + CMP in the cytosol. MAR04024 (EC 2.7.4.14, 2.7.4.25), encoded by CMPK1. PMID 10462544, 11912132, 132087, 7581800, 8867780.
- ADP + CDP ⇌ ATP + CMP in the mitochondria. MAR04026 (EC 2.7.4.14), encoded by CMPK2. PMID 10462544, 11912132, 132087, 7581800, 8867780.
- ATP + thymidine → ADP + dTMP + H+ in the cytosol. MAR04054 (EC 2.7.1.21), encoded by TK1. PMID 1063125, 14519855, 3457791. Closed in the default model.
- H2O + UTP → H+ + Pi + UDP in the extracellular. MAR04061 (EC 3.6.1.39, 3.6.1.5), encoded by ENTPD1 or ENTPD3 or ENTPD8. PMID 15652174, 16752921, 17095758.
- adenosine + ATP → ADP + AMP + H+ in the mitochondria. MAR04083, encoded by ADK or DCK.
- GTP + H2O → GDP + H+ + Pi in the extracellular. MAR04136 (EC 3.6.5.1, 3.6.5.2, 3.6.5.3, 3.6.5.4, 3.6.5.5, 3.6.5.6), encoded by ENTPD2 or DNM2 or DNM1L or EEF1A2 or DNM1 or ENTPD1 or EFL1 or EEF1A1 or GFM2 or EEF2 or ENTPD3 or GFM1 or CANT1 or TUFM or ENTPD5 or ENTPD8 or ENTPD4 or ENTPD6 or DNM3. PMID 15652174, 16752921, 17095758.
- ATP + cytidine → ADP + CMP + H+ in the cytosol. MAR04180 (EC 2.7.1.48), encoded by UCK1 or UCK2 or UCKL1. PMID 132087, 64250. Closed in the default model.
- ATP + H+ + sulfate → adenylyl sulfate + PPi in the cytosol. MAR04185 (EC 2.7.7.4), encoded by PAPSS1 or PAPSS2. PMID 10679223. Closed in the default model.
- adenylyl sulfate + ATP → ADP + H+ + PAPS in the cytosol. MAR04186 (EC 2.7.1.25), encoded by PAPSS1 or PAPSS2. PMID 10679223, 11931637.
- H2O + IDP → H+ + IMP + Pi in the extracellular. MAR04342 (EC 3.6.1.5, 3.6.1.6), encoded by ENTPD2 or ENTPD1 or ENTPD3 or CANT1 or ENTPD5 or ENTPD8 or ENTPD4 or ENTPD6. PMID 15652174, 16752921, 17095758. Closed in the default model.
- 5,6-Dihydrouracil + NAD+ ⇌ H+ + NADH + uracil in the cytosol. MAR04344 (EC 1.3.1.1), no gene assigned. PMID 1260500.
- 2-deoxy-D-ribose-1-phosphate + uracil ⇌ deoxyuridine + Pi in the cytosol. MAR04680 (EC 2.4.2.3), encoded by UPP2 or UPP1. PMID 14038100, 14156740, 6198074, 7838140.
- ATP + deoxyuridine → ADP + dUMP + H+ in the cytosol. MAR04641 (EC 2.7.1.21), encoded by TK1. PMID 1063125, 16630572, 3457791. Closed in the default model.
- ATP + thymidine → ADP + dTMP + H+ in the mitochondria. MAR04483 (EC 2.7.1.21), encoded by TK2. PMID 1063125, 14519855, 3457791.
- dCDP + H2O → dCMP + H+ + Pi in the cytosol. MAR04516 (EC 3.6.1.12), encoded by DCTPP1. PMID 6121703.
- dCMP + H2O → dUMP + NH3 in the cytosol. MAR04507 (EC 3.5.4.12), encoded by DCTD. PMID 8448179.
- dCDP + dGDP ⇌ dCMP + dGTP in the cytosol. MAR08450 (EC 2.7.4.14), encoded by CMPK1.
- 2 dCDP ⇌ dCMP + dCTP in the cytosol. MAR08452 (EC 2.7.4.14), encoded by CMPK1.
- dADP + dCDP ⇌ dATP + dCMP in the cytosol. MAR08454 (EC 2.7.4.14), encoded by CMPK1.
- 0.3 dATP + 0.2 dCTP + 0.2 dGTP + 0.3 dTTP → DNA + PPi in the cytosol. MAR07160 (EC 2.7.7.7), encoded by (POLE4 and POLE3) or (POLD1 and POLD3 and POLD2 and POLD4) or (POLA2 and POLA1) or (POLA2 and POLD1 and POLD3 and POLE2 and POLA1 and POLD2 and POLE4 and POLE3 and POLD4 and POLE) or REV3L or POLQ or POLB or POLI or RFC5 or TENT4A or POLK or POLM or POLN or MYBBP1A or POLG or POLL or POLH or POLG2.
- DNA + H2O → 0.3 dAMP + 0.2 dCMP + 0.2 dGMP + 0.3 dTMP + H+ in the cytosol. MAR07163 (EC 3.1.11.2), encoded by (RAD1 and RAD9A) or ATRIP or TREX2 or TREX1.
- dCDP + UDP ⇌ dCMP + UTP in the cytosol. MAR08456 (EC 2.7.4.14), encoded by CMPK1.
- CDP + dCDP ⇌ CTP + dCMP in the cytosol. MAR08463 (EC 2.7.4.14), encoded by CMPK1.
- 0.18 ATP + 0.3 CTP + 0.34 GTP + 0.18 UTP → PPi + RNA in the cytosol. MAR07161 (EC 2.7.7.6, 2.7.7.19, 2.7.7.52), encoded by (POLR3G or POLR3GL) and (PAPOLA or PAPOLG or TENT2 or PAPOLB) and (TUT7 or TUT4 or TUT1) and POLR2J and POLR3B and POLR2B and POLR3E and POLR1H and POLR1A and POLR2E and POLRMT and POLR2F and POLR3H and POLR2C and POLR2I and MTPAP and POLR1B and POLR3F and POLR1E and POLR2D and POLR2K and POLR3A and POLR3K and POLR2H and POLR2G and POLR3D and POLR1C and POLR2L and POLR2A and POLR3C and POLR1D.
- H2O + RNA → 0.18 AMP + 0.3 CMP + 0.34 GMP + H+ + 0.18 UMP in the cytosol. MAR07164 (EC 3.1.11.2), encoded by (RAD1 and RAD9A) or ATRIP or TREX2 or TREX1.
- CDP + UDP ⇌ CTP + UMP in the cytosol. MAR07863 (EC 2.7.4.14), encoded by CMPK1.
- 2 CDP ⇌ CMP + CTP in the cytosol. MAR08465 (EC 2.7.4.14), encoded by CMPK1.
- 2 UDP ⇌ UMP + UTP in the cytosol. MAR07865 (EC 2.7.4.14), encoded by CMPK1.
- GDP + UDP ⇌ GTP + UMP in the cytosol. MAR07867 (EC 2.7.4.14), encoded by CMPK1.
- dADP + UDP ⇌ dATP + UMP in the cytosol. MAR07869 (EC 2.7.4.14), encoded by CMPK1.
- CDP + dADP ⇌ CMP + dATP in the cytosol. MAR08469 (EC 2.7.4.14), encoded by CMPK1.
- dCDP + UDP ⇌ dCTP + UMP in the cytosol. MAR07871 (EC 2.7.4.14), encoded by CMPK1.
- CDP + dCDP ⇌ CMP + dCTP in the cytosol. MAR08471 (EC 2.7.4.14), encoded by CMPK1.
- dGDP + UDP ⇌ dGTP + UMP in the cytosol. MAR07873 (EC 2.7.4.14), encoded by CMPK1.
- CDP + dGDP ⇌ CMP + dGTP in the cytosol. MAR08448 (EC 2.7.4.14), encoded by CMPK1.
- CDP + UDP ⇌ CMP + UTP in the cytosol. MAR08467 (EC 2.7.4.14), encoded by CMPK1.
- ATP + deoxyguanosine → ADP + dGMP + H+ in the mitochondria. MAR04601 (EC 2.7.1.113), encoded by DGUOK. PMID 15748706.
- ATP + deoxyadenosine → ADP + dAMP + H+ in the cytosol. MAR04633 (EC 2.7.1.76), encoded by ADA. PMID 11812127, 202960.
- 10-formyl-THF + GAR → H+ + N-formyl-GAR + THF in the cytosol. MAR04806 (EC 2.1.2.2), encoded by GART. PMID 11381136, 4084560, 9265631.
- guanosine + H2O → NH3 + xanthosine in the cytosol. MAR05394 (EC 3.5.4.15), no gene assigned. PMID 10348987, 14725335. Closed in the default model.
- 0.18 ADP + 0.3 CDP + 0.34 GDP + 0.18 UDP → Pi + RNA in the cytosol. MAR07162 (EC 2.7.7.8), encoded by (POLR3G or POLR3GL) and (PAPOLA or PAPOLG or TENT2 or PAPOLB) and (TUT7 or TUT4 or TUT1) and POLR2J and POLR3B and POLR2B and POLR3E and POLR1H and POLR1A and POLR2E and POLRMT and POLR2F and POLR3H and POLR2C and POLR2I and MTPAP and POLR1B and POLR3F and POLR1E and POLR2D and POLR2K and POLR3A and POLR3K and POLR2H and POLR2G and POLR3D and POLR1C and POLR2L and POLR2A and POLR3C and POLR1D.
- AMP + H2O → adenosine + Pi in the lysosome. MAR07713 (EC 3.1.3.5), encoded by NT5C2 or NT5C1A or NT5C3A or NT5C or NT5E or NT5C3B or NT5C1B or NT5M or NT5C1B-RDH14. Closed in the default model.
- H2O + UMP → Pi + uridine in the lysosome. MAR07716 (EC 3.1.3.5), encoded by NT5C2 or NT5C1A or NT5C3A or NT5C or NT5E or NT5C3B or NT5C1B or NT5M or NT5C1B-RDH14. Closed in the default model.
- CMP + H2O → cytidine + Pi in the lysosome. MAR07721 (EC 3.1.3.5), encoded by NT5C2 or NT5C1A or NT5C3A or NT5C or NT5E or NT5C3B or NT5C1B or NT5M or NT5C1B-RDH14. Closed in the default model.
- dTMP + H2O → Pi + thymidine in the lysosome. MAR07725 (EC 3.1.3.-), encoded by NT5C2 or NT5C1A or NT5C3A or NT5C or NT5E or NT5C3B or NT5C1B or NT5M or NT5C1B-RDH14. Closed in the default model.
- GMP + H2O → guanosine + Pi in the lysosome. MAR07728 (EC 3.1.3.5), encoded by NT5C2 or NT5C1A or NT5C3A or NT5C or NT5E or NT5C3B or NT5C1B or NT5M or NT5C1B-RDH14. Closed in the default model.
- ADP + GDP → AMP + GTP in the cytosol. MAR07800 (EC 2.7.4.3), encoded by AK5. Closed in the default model.
- ADP + GDP ⇌ AMP + GTP in the mitochondria. MAR07801 (EC 2.7.4.10), encoded by AK3.
- 2 dADP → dAMP + dATP in the cytosol. MAR07802 (EC 2.7.4.3), encoded by AK5. Closed in the default model.
- 2 UDP ⇌ UMP + UTP in the nucleus. MAR07866 (EC 2.7.4.14), encoded by CMPK1.
- CDP + UDP ⇌ CTP + UMP in the nucleus. MAR07864 (EC 2.7.4.14), encoded by CMPK1.
- ADP + CTP → ATP + CDP in the nucleus. MAR07885 (EC 2.7.4.6), encoded by NME1-NME2 or NME1 or NME2. Closed in the default model.
- CDP + dGDP ⇌ CMP + dGTP in the nucleus. MAR08449 (EC 2.7.4.14), encoded by CMPK1.
- dGDP + UDP ⇌ dGTP + UMP in the nucleus. MAR07874 (EC 2.7.4.14), encoded by CMPK1.
- ADP + dGTP → ATP + dGDP in the nucleus. MAR07888 (EC 2.7.4.6), encoded by NME1-NME2 or NME1 or NME2. Closed in the default model.
- dCDP + dGDP ⇌ dCMP + dGTP in the nucleus. MAR08451 (EC 2.7.4.14), encoded by CMPK1.
- 2 dCDP ⇌ dCMP + dCTP in the nucleus. MAR08453 (EC 2.7.4.14), encoded by CMPK1.
- dADP + dCDP ⇌ dATP + dCMP in the nucleus. MAR08455 (EC 2.7.4.14), encoded by CMPK1.
- dADP + UDP ⇌ dATP + UMP in the nucleus. MAR07870 (EC 2.7.4.14), encoded by CMPK1.
- ADP + dATP → ATP + dADP in the nucleus. MAR07892 (EC 2.7.4.6), encoded by NME1-NME2 or NME1 or NME2. Closed in the default model.
- CDP + dADP ⇌ CMP + dATP in the nucleus. MAR08470 (EC 2.7.4.14), encoded by CMPK1.
- GDP + UDP ⇌ GTP + UMP in the nucleus. MAR07868 (EC 2.7.4.14), encoded by CMPK1.
- dCDP + UDP ⇌ dCTP + UMP in the nucleus. MAR07872 (EC 2.7.4.14), encoded by CMPK1.
- ADP + dCTP → ATP + dCDP in the nucleus. MAR07891 (EC 2.7.4.6), encoded by NME1-NME2 or NME1 or NME2. Closed in the default model.
- dCDP + UDP ⇌ dCMP + UTP in the nucleus. MAR08457 (EC 2.7.4.14), encoded by CMPK1.
- ADP + dCDP ⇌ ATP + dCMP in the nucleus. MAR08459 (EC 2.7.4.14), encoded by CMPK1.
- CDP + dCDP ⇌ CTP + dCMP in the nucleus. MAR08460 (EC 2.7.4.14), encoded by CMPK1.
- 2 CDP ⇌ CMP + CTP in the nucleus. MAR08466 (EC 2.7.4.14), encoded by CMPK1.
- dCDP + GDP ⇌ dCMP + GTP in the nucleus. MAR08462 (EC 2.7.4.14), encoded by CMPK1.
- ADP + dCMP + H+ ⇌ ATP + deoxycytidine in the nucleus. MAR08478 (EC 2.7.1.74), encoded by DCK.
- dCMP + H+ + UDP ⇌ deoxycytidine + UTP in the nucleus. MAR08479 (EC 2.7.1.74), encoded by DCK.
- deoxycytidine + H2O → deoxyuridine + NH3 in the nucleus. MAR08480 (EC 3.5.4.5), encoded by AICDA. Closed in the default model.
- ADP + UTP → ATP + UDP in the nucleus. MAR07884 (EC 2.7.4.6), encoded by NME1-NME2 or NME1 or NME2. Closed in the default model.
- CDP + UDP ⇌ CMP + UTP in the nucleus. MAR08468 (EC 2.7.4.14), encoded by CMPK1.
- CDP + dCDP ⇌ CMP + dCTP in the nucleus. MAR08472 (EC 2.7.4.14), encoded by CMPK1.
- ADP + UDP ⇌ ATP + UMP in the nucleus. MAR07876 (EC 2.7.4.14), encoded by CMPK1.
- ADP + CDP ⇌ ATP + CMP in the nucleus. MAR08458 (EC 2.7.4.14), encoded by CMPK1.
- CDP + GDP ⇌ CMP + GTP in the nucleus. MAR08464 (EC 2.7.4.14), encoded by CMPK1.
- ADP + UDP ⇌ ATP + UMP in the mitochondria. MAR07875 (EC 2.7.4.14), encoded by CMPK2.
- H2O + UMP → Pi + uridine in the mitochondria. MAR07717, encoded by NT5C2 or NT5C1A or NT5C3A or NT5C or NT5E or NT5C3B or NT5C1B or NT5M or NT5C1B-RDH14.
- ADP + dITP → ATP + dIDP in the cytosol. MAR07878 (EC 2.7.4.6), encoded by NME1-NME2 or NME3 or NME4 or NME5 or NME7 or NME6 or NME1 or NME2. Closed in the default model.
- dITP + H2O → dIMP + H+ + PPi in the cytosol. MAR07879 (EC 3.6.1.19), encoded by ITPA.
- dIMP + H2O → deoxyinosine + Pi in the cytosol. MAR07880 (EC 3.1.3.-), encoded by NT5C.
- ADP + dITP → ATP + dIDP in the nucleus. MAR07881 (EC 2.7.4.6), encoded by NME1-NME2 or NME1 or NME2. Closed in the default model.
- ADP + GTP → ATP + GDP in the nucleus. MAR07882 (EC 2.7.4.6), encoded by NME1-NME2 or NME1 or NME2. Closed in the default model.
- ADP + UTP ⇌ ATP + UDP in the mitochondria. MAR07883 (EC 2.7.4.6), encoded by NME1-NME2 or NME3 or NME4 or NME5 or NME7 or AK9 or NME6 or NME1 or NME2.
- ADP + dTTP ⇌ ATP + dTDP in the mitochondria. MAR07886 (EC 2.7.4.6), encoded by NME1-NME2 or NME3 or NME4 or NME5 or NME7 or AK9 or NME6 or NME1 or NME2.
- ADP + dTTP → ATP + dTDP in the nucleus. MAR07887 (EC 2.7.4.6), encoded by NME1-NME2 or NME1 or NME2. Closed in the default model.
- ADP + dUTP → ATP + dUDP in the nucleus. MAR07889 (EC 2.7.4.6), encoded by NME1-NME2 or NME1 or NME2. Closed in the default model.
- ADP + dCTP ⇌ ATP + dCDP in the mitochondria. MAR07890 (EC 2.7.4.6), encoded by NME1-NME2 or NME3 or NME4 or NME5 or NME7 or AK9 or NME6 or NME1 or NME2.
- ADP + ITP → ATP + IDP in the nucleus. MAR07893 (EC 2.7.4.6), encoded by NME1-NME2 or NME1 or NME2. Closed in the default model.
- cGMP + H2O → GMP + H+ in the nucleus. MAR08083 (EC 3.1.4.35), encoded by PDE4A or PDE8A or PDE6C or PDE4C or PDE10A or PDE8B or PDE4D or PDE1A or PDE1B or PDE11A or PDE6A or PDE6B or IL18BP or PDE5A or PDE6H or PDE3B or PDE1C or PDE6D or PDE9A or PDE7B or PDE3A or PDE4B or PDE6G or PDE2A or PDE7A. Closed in the default model.
- cGMP + H2O → GMP + H+ in the Golgi apparatus. MAR08085 (EC 3.1.4.17), encoded by PDE4A or PDE8A or PDE6C or PDE4C or PDE10A or PDE8B or PDE4D or PDE1A or PDE1B or PDE11A or PDE6A or PDE6B or IL18BP or PDE5A or PDE6H or PDE3B or PDE1C or PDE6D or PDE9A or PDE7B or PDE3A or PDE4B or PDE6G or PDE2A or PDE7A. Closed in the default model.
- cAMP + H2O → AMP + H+ in the Golgi apparatus. MAR08087 (EC 3.1.4.17), encoded by PDE4A or PDE8A or PDE6C or PDE4C or PDE10A or PDE8B or PDE4D or PDE1A or PDE1B or PDE11A or PDE6A or PDE6B or IL18BP or PDE5A or PDE6H or PDE3B or PDE1C or PDE6D or PDE9A or PDE7B or PDE3A or PDE4B or PDE6G or PDE2A or PDE7A. Closed in the default model.
- ADP-glucose + H2O → AMP + glucose-1-phosphate + 2 H+ in the cytosol. MAR08443 (EC 3.6.1.13), encoded by NUDT5 or ADPRM or NUDT9.
- ADP-mannose + H2O → AMP + 2 H+ + mannose-1-phosphate in the cytosol. MAR08444 (EC 3.6.1.13), encoded by NUDT5 or ADPRM or NUDT9.
- ATP + cytidine → ADP + CMP + H+ in the mitochondria. MAR08445, encoded by UCK1 or UCK2 or UCKL1.
- cytidine + H2O → NH3 + uridine in the nucleus. MAR08446 (EC 3.5.4.5), encoded by AICDA. Closed in the default model.
- dCDP + GDP → dCMP + GTP in the cytosol. MAR08461 (EC 2.7.4.3), encoded by AK5. Closed in the default model.
- deoxyadenosine + H2O → deoxyinosine + NH3 in the extracellular. MAR08473 (EC 3.5.4.4), encoded by ADA.
- ATP + 2 H2O → AMP + 2 H+ + 2 Pi in the extracellular. MAR08474 (EC 3.6.1.5, 3.6.1.6, 3.6.1.42), encoded by ENTPD2 or ENTPD1 or ENTPD3 or CANT1 or ENTPD5 or ENTPD8 or ENTPD4 or ENTPD6. Closed in the default model.
- ADP + dCMP + H+ ⇌ ATP + deoxycytidine in the mitochondria. MAR08477, encoded by DCK.
- dADP + dGDP → dATP + dGMP in the mitochondria. MAR08481, no gene assigned. Closed in the default model.
- H+ + NADPH + oxidized thioredoxin → NADP+ + thioredoxin in the mitochondria. MAR08482 (EC 1.8.1.9), encoded by TXNRD2 or TXNRD3 or TXNRD1. Closed in the default model.
- dUTP + H2O → dUMP + H+ + PPi in the nucleus. MAR08483 (EC 3.6.1.23), encoded by DUT.
- H2O + UDP → H+ + Pi + UMP in the Golgi apparatus. MAR08485 (EC 3.6.1.6), encoded by CANT1 or ENTPD4 or ENTPD6.
- adenosine + Pi ⇌ adenine + ribose-1-phosphate in the cytosol. MAR08486 (EC 2.4.2.1), encoded by PNP.
- H2O + UMP → Pi + uridine in the extracellular. MAR08487 (EC 3.1.3.5), encoded by NT5C3A or NT5E.
- H2O + XTP → H+ + PPi + xanthosine-5-phosphate in the cytosol. MAR08488 (EC 3.6.1.19), encoded by ITPA.
- H2O + ITP → H+ + IMP + PPi in the cytosol. MAR08489 (EC 3.6.1.19), encoded by ITPA.
- ATP + dUMP → ADP + dUDP in the mitochondria. MAR04640 (EC 2.7.4.4, 2.7.4.9), encoded by DTYMK. PMID 13363863, 13363863.
- ATP + deoxyuridine → ADP + dUMP + H+ in the mitochondria. MAR06625 (EC 2.7.1.21), encoded by TK2.
- dUMP + H2O → deoxyuridine + Pi in the mitochondria. MAR06626 (EC 3.1.3.-), encoded by NT5C or NT5M.

Subsystem: Nucleotide metabolism